Model Exported from COBRA Toolbox (emilpaulitz/PCM): MetaCyc:serotonin and melatonin biosynthesis II
Organism: an organism or community that the file does not name
7 reactions and 2 genes.

- L-Tryptophan [chloroplast] → Melatonin biosynthesis ex-/import constraint [chloroplast] + L-Tryptophan [cytosol]. transport of tryptophan, no gene assigned.
- Melatonin biosynthesis ex-/import constraint [chloroplast] + Serotonin [cytosol] → Serotonin [chloroplast]. transport of serotonin, no gene assigned.
- [FA0705] CoA 2:0 [Acetyl coenzyme A] + Serotonin → CoA + N-Acetylserotonin in the chloroplast. acetyl-CoA:aralkylamine N-acetyltransferase (EC 2.3.1.87), encoded by At1g32070 or At1g26220. Imported from aragem model, gpr from Uniprot
- N-Acetylserotonin [chloroplast] → Melatonin precursor export pseudo metabolite [chloroplast] + N-Acetylserotonin [cytosol]. transport of N-Acetylserotonin, no gene assigned.
- Melatonin biosynthesis ex-/import constraint [chloroplast] + 5-Methoxytryptamine [cytosol] → 5-Methoxytryptamine [chloroplast]. transport of 5-methoxytryptamine, no gene assigned.
- [FA0705] CoA 2:0 [Acetyl coenzyme A] + 5-Methoxytryptamine → CoA + Melatonin in the chloroplast. SNAT reaction producing melatonin, encoded by At1g32070.
- Melatonin [chloroplast] → Melatonin precursor export pseudo metabolite [chloroplast] + Melatonin [cytosol]. transport of melatonin, no gene assigned.

Genes: At1g32070, At1g26220